Pathway: Pyruvate metabolism - Mycobacterium intracellulare subsp. yongonense
KEGG pathway myo00620
Organism: Mycobacterium intracellulare subsp. yongonense (Prokaryotes > Bacteria > Actinomycetota > Mycobacterium)
The steps and any description are KEGG's general ones. This genome's genes are matched to them by orthology.
Class: Metabolism > Carbohydrate metabolism

[Pyruvate oxidation, pyruvate => acetyl-CoA (module M00307, complete in this genome)]
Step 1: Pyruvate + Thiamin diphosphate => 2-(alpha-Hydroxyethyl)thiamine diphosphate. Pyruvate + Thiamin diphosphate <=> 2-(alpha-Hydroxyethyl)thiamine diphosphate + CO2 (R00014, EC 1.2.4.1). Catalysed by pyruvate dehydrogenase E1 component: OEM_19720.
Step 2: 2-(alpha-Hydroxyethyl)thiamine diphosphate + Enzyme N6-(lipoyl)lysine <=> [Dihydrolipoyllysine-residue acetyltransferase] S-acetyldihydrolipoyllysine + Thiamin diphosphate (R03270, EC 1.2.4.1). Catalysed by pyruvate dehydrogenase E1 component: OEM_19720.
Step 3: [Dihydrolipoyllysine-residue acetyltransferase] S-acetyldihydrolipoyllysine <=> Acetyl-CoA + Enzyme N6-(dihydrolipoyl)lysine. Acetyl-CoA + Enzyme N6-(dihydrolipoyl)lysine <=> CoA + [Dihydrolipoyllysine-residue acetyltransferase] S-acetyldihydrolipoyllysine (R02569, EC 2.3.1.12). Catalysed by pyruvate dehydrogenase E2 component (dihydrolipoyllysine-residue acetyltransferase): OEM_20340.
  Alternative to steps 1-3: Pyruvate => Acetyl-CoA. Pyruvate + CoA + NAD+ <=> Acetyl-CoA + CO2 + NADH + H+ (R00209, EC 1.2.1.104). Catalysed by pyruvate dehydrogenase E1 component: OEM_19720; dihydrolipoyl dehydrogenase: OEM_45970; pyruvate dehydrogenase E2 component (dihydrolipoyllysine-residue acetyltransferase): OEM_20340. Alternatively: 2 Reduced ferredoxin + Acetyl-CoA + CO2 + 2 H+ <=> 2 Oxidized ferredoxin + Pyruvate + CoA (R01196, EC 1.2.7.11). Catalysed by 2-oxoglutarate/2-oxoacid ferredoxin oxidoreductase subunit alpha: OEM_15810; 2-oxoglutarate/2-oxoacid ferredoxin oxidoreductase subunit beta: OEM_15820.
Step 4: Enzyme N6-(dihydrolipoyl)lysine <=> Enzyme N6-(lipoyl)lysine. Enzyme N6-(dihydrolipoyl)lysine + NAD+ <=> Enzyme N6-(lipoyl)lysine + NADH + H+ (R07618, EC 1.8.1.4). Catalysed by dihydrolipoyl dehydrogenase: OEM_45970.

[Phosphate acetyltransferase-acetate kinase pathway, acetyl-CoA => acetate (module M00579, complete in this genome)]
Step 1: Acetyl-CoA <=> Acetyl phosphate. Acetyl-CoA + Orthophosphate <=> CoA + Acetyl phosphate (R00230, EC 2.3.1.8). Catalysed by phosphate acetyltransferase: OEM_46810.
Step 2: Acetyl phosphate <=> Acetate. ATP + Acetate <=> ADP + Acetyl phosphate (R00315, EC 2.7.2.1). Catalysed by acetate kinase: OEM_46800.

[CAM (Crassulacean acid metabolism), dark (module M00168, complete in this genome)]
Step 1: Phosphoenolpyruvate + CO2 => Oxaloacetate. Orthophosphate + Oxaloacetate <=> H2O + Phosphoenolpyruvate + CO2 (R00345, EC 4.1.1.31). Catalysed by phosphoenolpyruvate carboxylase: OEM_31500.
Step 2: Oxaloacetate <=> (S)-Malate. (S)-Malate + NAD+ <=> Oxaloacetate + NADH + H+ (R00342, EC 1.1.1.37). Catalysed by malate dehydrogenase: OEM_13040.

[Further reactions]
  Pyruvate <=> Phosphoenolpyruvate. ATP + Pyruvate + Orthophosphate <=> AMP + Phosphoenolpyruvate + Diphosphate (R00206, EC 2.7.9.1). Catalysed by pyruvate, orthophosphate dikinase: OEM_11740.
  Phosphoenolpyruvate => Pyruvate. ATP + Pyruvate <=> ADP + Phosphoenolpyruvate (R00200, EC 2.7.1.40). Catalysed by pyruvate kinase: OEM_29340.
  Acetyl phosphate => Acetate. Acetyl phosphate + H2O <=> Acetate + Orthophosphate (R00317, EC 3.6.1.7). Catalysed by acylphosphatase: OEM_36810.
  Acetate <=> Acetyl adenylate. ATP + Acetate <=> Diphosphate + Acetyl adenylate (R00316, EC 6.2.1.1). Catalysed by acetyl-CoA synthetase: OEM_04170.
  Acetyl adenylate <=> Acetyl-CoA. Acetyl adenylate + CoA <=> AMP + Acetyl-CoA (R00236, EC 6.2.1.1). Catalysed by acetyl-CoA synthetase: OEM_04170.
  Acetyl-CoA => Acetoacetyl-CoA. 2 Acetyl-CoA <=> CoA + Acetoacetyl-CoA (R00238, EC 2.3.1.9). Catalysed by acetyl-CoA C-acetyltransferase: OEM_48420, OEM_05190, OEM_05320, OEM_05530, OEM_14100, OEM_14380, OEM_11140, OEM_08590, OEM_09180, OEM_09630, OEM_25330, OEM_21200, OEM_38310, OEM_14620, OEM_26820.
  Acetyl-CoA => (S)-Malate. (S)-Malate + CoA <=> Acetyl-CoA + H2O + Glyoxylate (R00472, EC 2.3.3.9). Catalysed by malate synthase: OEM_25600.
  (S)-Malate <=> Pyruvate. (S)-Malate + NAD+ <=> Pyruvate + CO2 + NADH + H+ (R00214, EC 1.1.1.38). Catalysed by malate dehydrogenase (oxaloacetate-decarboxylating): OEM_13050, OEM_17700.
  Pyruvate => Oxaloacetate. ATP + Pyruvate + HCO3- <=> ADP + Orthophosphate + Oxaloacetate (R00344, EC 6.4.1.1). Catalysed by pyruvate carboxylase: OEM_03100.
  Pyruvate => Acetate. Pyruvate + Ubiquinone + H2O <=> Acetate + Ubiquinol + CO2 (R03145, EC 1.2.5.1). Catalysed by pyruvate dehydrogenase (quinone): OEM_39870.
  Acetyl-CoA => Malonyl-CoA. ATP + Acetyl-CoA + HCO3- <=> ADP + Orthophosphate + Malonyl-CoA (R00742, EC 6.4.1.2). Catalysed by acetyl-CoA/propionyl-CoA/long-chain acyl-CoA carboxylase, biotin carboxylase, biotin carboxyl carrier protein: OEM_41480; acetyl-CoA/propionyl-CoA carboxylase carboxyl transferase subunit: OEM_19660.
  Acetyl-CoA => alpha-Isopropylmalate. alpha-Isopropylmalate + CoA <=> Acetyl-CoA + 3-Methyl-2-oxobutanoic acid + H2O (R01213, EC 2.3.3.13). Catalysed by 2-isopropylmalate synthase: OEM_03570.
  Phosphoenolpyruvate => Pyruvate. Nucleoside triphosphate + Pyruvate <=> NDP + Phosphoenolpyruvate (R02320, EC 2.7.1.40). Catalysed by pyruvate kinase: OEM_29340.
  Oxaloacetate <=> Phosphoenolpyruvate. GTP + Oxaloacetate <=> GDP + Phosphoenolpyruvate + CO2 (R00431, EC 4.1.1.32). Catalysed by phosphoenolpyruvate carboxykinase (GTP): OEM_49030.
  Oxaloacetate <=> Phosphoenolpyruvate. ITP + Oxaloacetate <=> IDP + Phosphoenolpyruvate + CO2 (R00726, EC 4.1.1.32). Catalysed by phosphoenolpyruvate carboxykinase (GTP): OEM_49030.
  (S)-Malate <=> Fumarate. (S)-Malate <=> Fumarate + H2O (R01082, EC 4.2.1.2). Catalysed by fumarate hydratase, class II: OEM_11380.
  (S)-Malate <=> Oxaloacetate. (S)-Malate + FAD <=> Oxaloacetate + FADH2 (R01257, EC 1.1.5.4). Catalysed by malate dehydrogenase (quinone): OEM_35790.
  (S)-Lactate => Pyruvate. (S)-Lactate + 2 Ferricytochrome c <=> Pyruvate + 2 Ferrocytochrome c + 2 H+ (R00196, EC 1.1.2.3). Catalysed by L-lactate dehydrogenase (cytochrome): OEM_25240.
  (S)-Lactate => Acetate. (S)-Lactate + Oxygen <=> Acetate + CO2 + H2O (R00319, EC 1.13.12.4). Catalysed by lactate 2-monooxygenase: OEM_42450, OEM_36440.
  Ethanol <=> Acetaldehyde. Ethanol + NADP+ <=> Acetaldehyde + NADPH + H+ (R00746, EC 1.1.1.2). Catalysed by alcohol dehydrogenase (NADP+): OEM_38010.
  Acetaldehyde <=> Acetyl-CoA. Acetaldehyde + CoA + NAD+ <=> Acetyl-CoA + NADH + H+ (R00228, EC 1.2.1.10). Catalysed by acetaldehyde dehydrogenase: OEM_05430.
  Acetaldehyde <=> Acetate. Acetaldehyde + NAD+ + H2O <=> Acetate + NADH + H+ (R00710, EC 1.2.1.3). Catalysed by aldehyde dehydrogenase (NAD+): OEM_48810, OEM_49910, OEM_50510, OEM_06140, OEM_16600, OEM_08170, OEM_11970, OEM_12640, OEM_16940, OEM_34260, OEM_27130, OEM_15090.
  Acetaldehyde <=> Acetate. Acetaldehyde + NADP+ + H2O <=> Acetate + NADPH + H+ (R00711, EC 1.2.1.-). Catalysed by aldehyde dehydrogenase: OEM_46010.
  Ethanol <=> Acetaldehyde. Ethanol + NAD+ <=> Acetaldehyde + NADH + H+ (R00754, EC 1.1.1.1). Catalysed by S-(hydroxymethyl)glutathione dehydrogenase / alcohol dehydrogenase: OEM_06070, OEM_18690; alcohol dehydrogenase, propanol-preferring: OEM_25390.
  (R)-S-Lactoylglutathione => (R)-Lactate. (R)-S-Lactoylglutathione + H2O <=> Glutathione + (R)-Lactate (R01736, EC 3.1.2.6). Catalysed by hydroxyacylglutathione hydrolase: OEM_33100.
  (R)-S-Lactoylglutathione <=> Methylglyoxal. (R)-S-Lactoylglutathione <=> Glutathione + Methylglyoxal (R02530, EC 4.4.1.5). Catalysed by lactoylglutathione lyase: OEM_36750, OEM_00850, OEM_19250.

[Compounds on the reference map, across all species]
Pyruvate; Acetyl-CoA; Acetate; Oxaloacetate; Succinate; Formate; Thiamin diphosphate; Phosphoenolpyruvate; Malonyl-CoA; Acetaldehyde; Fumarate; (S)-Malate; (S)-Lactate; Acetyl phosphate; (R)-Lactate; Acetoacetyl-CoA; (S)-Lactaldehyde; Ethanol; Methylglyoxal; (R)-Lactaldehyde; (R)-2-Hydroxybutane-1,2,4-tricarboxylate; (R)-2-Ethylmalate; alpha-Isopropylmalate; Acetylenedicarboxylate; (R)-S-Lactoylglutathione; 2-Hydroxyethylenedicarboxylate; 2-(alpha-Hydroxyethyl)thiamine diphosphate; Acetyl adenylate; 2-Propylmalate; Enzyme N6-(lipoyl)lysine; Enzyme N6-(dihydrolipoyl)lysine; [Dihydrolipoyllysine-residue acetyltransferase] S-acetyldihydrolipoyllysine

[Modules complete in this genome]
  Phosphate acetyltransferase-acetate kinase pathway, acetyl-CoA => acetate (M00579)
  CAM (Crassulacean acid metabolism), dark (M00168)
  Pyruvate oxidation, pyruvate => acetyl-CoA (M00307)

[Related pathways]
  Glycolysis / Gluconeogenesis; Citrate cycle (TCA cycle); Fatty acid biosynthesis; Alanine, aspartate and glutamate metabolism; Glycine, serine and threonine metabolism; Valine, leucine and isoleucine biosynthesis; Lysine biosynthesis; Glyoxylate and dicarboxylate metabolism; Propanoate metabolism; Butanoate metabolism; Nicotinate and nicotinamide metabolism; Biosynthesis of enediyne antibiotics
